Fatty acid biosynthesis in Homo sapiens
Subsystem of blankName (saracardoso/Metabolic_Models), a genome-scale metabolic model of Homo sapiens. It holds 62 reactions and 22 genes.

1. MAR00709, EC 3.1.2.2, 3.1.2.22
   H2O + palmitoyl-CoA → CoA + H+ + palmitate  (peroxisome)
   Genes: ACOT7 or ACOT2 or PPT1 or BAAT or ACOT4 or ACOT1 or ACOT6 or PPT2 or EGFL8
   Evidence: PMID 10092594, 6151837 Closed in the default model.

2. MAR02172, EC 3.1.2.14, 3.1.2.21
   dodecanoyl-[ACP] + H2O → [ACP] + H+ + lauric acid  (cytosol)
   Genes: OLAH or FASN Closed in the default model.

3. MAR02150, EC 2.3.1.85
   [ACP] + acetyl-CoA → acetyl-[ACP] + CoA  (cytosol)
   Genes: FASN
   Evidence: PMID 11750882, 4452359, 6137188, 7567999, 7834997, 8962082 Closed in the default model.

4. MAR02151, EC 2.3.1.85, 2.3.1.39
   [ACP] + malonyl-CoA → CoA + malonyl-[ACP]  (cytosol)
   Genes: MCAT or FASN
   Evidence: PMID 11750882, 12882974, 4452359, 6137188, 7567999, 7834997, 8962082 Closed in the default model.

5. 3-Oxoacyl-Acp Synthase, Mitochondrial Polyunsaturated Fatty Acid Biosynthesis, EC 2.3.1.85
   H+ + hexadecanoyl-[ACP] + malonyl-[ACP] → [ACP] + CO2 + 3-Oxostearoyl-ACP  (cytosol)
   Genes: OXSM
   Evidence: PMID 11750882, 4452359, 6137188, 7567999, 7834997, 8962082 Closed in the default model.

6. Fatty Acid Synthase Polyunsaturated Fatty Acid Biosynthesis, EC 2.3.1.85
   H+ + NADPH + 3-Oxostearoyl-ACP → NADP+ + 3-Hydroxystearoyl-ACP  (cytosol)
   Genes: FASN
   Evidence: PMID 11750882, 4452359, 6137188, 7567999, 7834997, 8962082 Closed in the default model.

7. Fatty Acid Synthase Polyunsaturated Fatty Acid Biosynthesis, EC 2.3.1.85
   3-Hydroxystearoyl-ACP → H2O + (2E)-Octadecenoyl-ACP  (cytosol)
   Genes: FASN
   Evidence: PMID 7567999 Closed in the default model.

8. Fatty Acid Synthase Polyunsaturated Fatty Acid Biosynthesis, EC 2.3.1.85
   H+ + NADPH + (2E)-Octadecenoyl-ACP → NADP+ + Stearoyl-ACP  (cytosol)
   Genes: FASN
   Evidence: PMID 7567999 Closed in the default model.

9. Oleoyl-Acp Hydrolase, EC 2.3.1.85
   H2O + Stearoyl-ACP → [ACP] + H+ + stearate  (cytosol)
   Genes: OLAH
   Evidence: PMID 7567999 Closed in the default model.

10. MAR02177, EC 3.1.2.14, 2.3.1.85
   H2O + tetradecanoyl-[ACP] → [ACP] + H+ + myristic acid  (cytosol)
   Genes: OLAH or FASN Closed in the default model.

11. MAR02182, EC 3.1.2.14, 2.3.1.85
   H2O + hexadecanoyl-[ACP] → [ACP] + H+ + palmitate  (cytosol)
   Genes: OLAH or FASN
   Evidence: PMID 7567999 Closed in the default model.

12. Fas180, EC 2.7.1.91
   3 H+ + malonyl-CoA + 2 NADPH + palmitate → CO2 + CoA + H2O + 2 NADP+ + stearate  (cytosol)
   Evidence: PMID 22041191

13. MAR02248, EC 3.1.2.14, 2.3.1.85
   H2O + tridecanoyl-[ACP] → [ACP] + H+ + tridecylic acid  (cytosol)
   Genes: OLAH or FASN Closed in the default model.

14. MAR02253, EC 3.1.2.14, 2.3.1.85
   H2O + pentadecanoyl-[ACP] → [ACP] + H+ + pentadecylic acid  (cytosol)
   Genes: OLAH or FASN Closed in the default model.

15. MAR02258, EC 3.1.2.14, 2.3.1.85
   H2O + heptadecanoyl-[ACP] → [ACP] + H+ + margaric acid  (cytosol)
   Genes: OLAH or FASN Closed in the default model.

16. Fatty Acyl Coenzyme A Desaturase (N-C18:2CoA -> N-C18:3CoA), EC 1.14.19.1
   H+ + linolenoyl-CoA + NADH + O2 → (6Z,9Z,12Z,15Z)-octadecatetraenoyl-CoA + 2 H2O + NAD+  (cytosol)
   Genes: FADS2 Closed in the default model.

17. Fatty-Acyl Coenzyme A Elongation (N-C20:4CoA), EC 2.3.1.86
   (6Z,9Z,12Z,15Z)-octadecatetraenoyl-CoA + 5 H+ + malonyl-CoA + 4 NADPH + O2 → (8Z,11Z,14Z,17Z)-eicosatetraenoyl-CoA + CO2 + CoA + 3 H2O + 4 NADP+  (cytosol)
   Genes: ELOVL5 or ELOVL4 or ELOVL6 or ELOVL2
   Evidence: PMID 11138005, 15189125 Closed in the default model.

18. Fatty Acyl Coenzyme A Desaturase (N-C20:4CoA -> N-C20:5CoA), EC 1.14.19.1
   (8Z,11Z,14Z,17Z)-eicosatetraenoyl-CoA + H+ + NADH + O2 → (5Z,8Z,11Z,14Z,17Z)-eicosapentaenoyl-CoA + 2 H2O + NAD+  (cytosol)
   Genes: FADS1

19. Fatty-Acyl Coenzyme A Elongation (N-C20:5CoA), EC 2.3.1.86
   (5Z,8Z,11Z,14Z,17Z)-eicosapentaenoyl-CoA + 5 H+ + malonyl-CoA + 4 NADPH + O2 → (7Z,10Z,13Z,16Z,19Z)-docosapentaenoyl-CoA + CO2 + CoA + 3 H2O + 4 NADP+  (cytosol)
   Genes: ELOVL5 or ELOVL4 or ELOVL6 or ELOVL2
   Evidence: PMID 11138005, 15189125 Closed in the default model.

20. Fatty Acyl Coenzyme A Desaturase (N-C18:2CoA -> N-C18:3CoA), EC 1.14.99.25
   H+ + linoleoyl-CoA + NADH + O2 → gamma-linolenoyl-CoA + 2 H2O + NAD+  (cytosol)
   Genes: FADS2 or FADS1 Closed in the default model.

21. Fatty-Acyl Coenzyme A Elongation (N-C18:3CoA), EC 2.3.1.86
   gamma-linolenoyl-CoA + 5 H+ + malonyl-CoA + 4 NADPH + O2 → CO2 + CoA + dihomo-gamma-linolenoyl-CoA + 3 H2O + 4 NADP+  (cytosol)
   Genes: ELOVL5 or ELOVL4 or ELOVL6 or ELOVL2
   Evidence: PMID 11138005, 15189125 Closed in the default model.

22. Fatty Acyl Coenzyme A Desaturase (N-C20:3CoA -> N-C20:4CoA), EC 1.14.19.1
   dihomo-gamma-linolenoyl-CoA + H+ + NADH + O2 → arachidonyl-CoA + 2 H2O + NAD+  (cytosol)
   Genes: FADS1

23. Fatty-Acyl Coenzyme A Elongation (N-C20:4CoA), EC 2.3.1.86
   arachidonyl-CoA + 5 H+ + malonyl-CoA + 4 NADPH + O2 → (7Z,10Z,13Z,16Z)-docosatetraenoyl-CoA + CO2 + CoA + 3 H2O + 4 NADP+  (cytosol)
   Genes: ELOVL5 or ELOVL4 or ELOVL6 or ELOVL2
   Evidence: PMID 11138005, 15189125 Closed in the default model.

24. Fatty Acyl Coenzyme A Desaturase (N-C22:4CoA -> N-C22:5CoA), EC 1.14.19.1
   H+ + NADH + O2 + (7Z,10Z,13Z,16Z)-docosatetraenoyl-CoA → (4Z,7Z,10Z,13Z,16Z)-docosapentaenoyl-CoA + 2 H2O + NAD+  (peroxisome)

25. Fatty Acyl Coenzyme A Desaturase (N-C22:5CoA -> N-C22:6CoA), EC 1.14.19.1
   H+ + NADH + O2 + (7Z,10Z,13Z,16Z,19Z)-docosapentaenoyl-CoA → (4Z,7Z,10Z,13Z,16Z,19Z)-docosahexaenoyl-CoA + 2 H2O + NAD+  (peroxisome) Closed in the default model.

26. Fatty Acyl Coenzyme A Synthase (N-C8:0CoA), Lumped Reaction, EC 2.3.1.86
   acetyl-CoA + 9 H+ + 3 malonyl-CoA + 6 NADPH → 3 CO2 + 3 CoA + 3 H2O + 6 NADP+ + octanoyl-CoA  (cytosol)
   Genes: FASN
   Evidence: PMID 11756679, 15507492, 2669958 Closed in the default model.

27. Fatty Acyl Coenzyme A Synthase (N-C10:0CoA), EC 2.3.1.86
   3 H+ + malonyl-CoA + 2 NADPH + octanoyl-CoA → CO2 + CoA + decanoyl-CoA + H2O + 2 NADP+  (cytosol)
   Evidence: PMID 11756679, 15507492, 2669958 Closed in the default model.

28. Fatty-Acyl Coenzyme A Synthase (N-C12:0CoA), EC 2.3.1.86
   decanoyl-CoA + 3 H+ + malonyl-CoA + 2 NADPH → CO2 + CoA + H2O + lauroyl-CoA + 2 NADP+  (cytosol)
   Evidence: PMID 11756679, 15507492 Closed in the default model.

29. Fatty-Acyl Coenzyme A Synthase (N-C14:0CoA), EC 2.3.1.86
   3 H+ + lauroyl-CoA + malonyl-CoA + 2 NADPH → CO2 + CoA + H2O + myristoyl-CoA + 2 NADP+  (cytosol)
   Evidence: PMID 11756679, 15507492, 2669958

30. Fatty-Acyl Coenzyme A Synthase (N-C16:0CoA), EC 2.3.1.86
   3 H+ + malonyl-CoA + myristoyl-CoA + 2 NADPH → CO2 + CoA + H2O + 2 NADP+ + palmitoyl-CoA  (cytosol)
   Evidence: PMID 11756679, 15507492, 2669958 Closed in the default model.

31. Palmitoyl Coenzyme A Desaturase (N-C16:0CoA -> N-C16:1CoA), EC 1.14.19.1
   H+ + NADH + O2 + palmitoyl-CoA → 2 H2O + NAD+ + palmitoleoyl-CoA  (cytosol)
   Genes: SCD
   Evidence: PMID 14967823

32. RE3241C, EC 2.3.1.16
   H+ + malonyl-CoA + palmitoleoyl-CoA → CO2 + CoA + 3-Oxo-Cis-9-Octadecenoyl Coenzyme A  (cytosol)
   Genes: ELOVL5 or ELOVL4 or ELOVL6 or ELOVL2
   Evidence: PMID 10970790 Closed in the default model.

33. RE3242C, EC 2.3.1.16
   H+ + NADPH + 3-Oxo-Cis-9-Octadecenoyl Coenzyme A → NADP+ + 3(S)-Hydroxy-Cis-9-Octadecenoyl Coenzyme A  (cytosol)
   Evidence: PMID 10970790 Closed in the default model.

34. RE3243C, EC 4.2.1.17
   3(S)-Hydroxy-Cis-9-Octadecenoyl Coenzyme A → H2O + Trans,Cis-2,9-Octadecadienoyl Coenzyme A  (cytosol)
   Evidence: PMID 10970790, 11567032, 2114179 Closed in the default model.

35. RE3244C, EC 5.1.99.4
   H+ + NADPH + Trans,Cis-2,9-Octadecadienoyl Coenzyme A → NADP+ + oleoyl-CoA  (cytosol)
   Evidence: PMID 10970790 Closed in the default model.

36. Fatty Acyl Coenzyme A Desaturase (N-C18:1CoA -> N-C18:2CoA), EC 1.14.99.25
   H+ + NADH + O2 + oleoyl-CoA → (6Z,9Z)-octadecadienoyl-CoA + 2 H2O + NAD+  (cytosol)
   Genes: FADS2 Closed in the default model.

37. Fatty-Acyl Coenzyme A Synthase (N-C18:0CoA), EC 2.3.1.86
   3 H+ + malonyl-CoA + 2 NADPH + palmitoyl-CoA → CO2 + CoA + H2O + 2 NADP+ + stearoyl-CoA  (cytosol)
   Evidence: PMID 11756679, 15507492, 2669958 Closed in the default model.

38. Stearoyl Coenzyme A Desaturase (N-C18:0CoA -> N-C18:1CoA), EC 1.14.19.1
   H+ + NADH + O2 + stearoyl-CoA → 2 H2O + NAD+ + oleoyl-CoA  (cytosol)
   Genes: SCD
   Evidence: PMID 14967823

39. Stearoyl Coenzyme A Desaturase (N-C18:0CoA -> N-C18:1CoA), EC 1.14.19.1
   H+ + NADH + O2 + stearoyl-CoA → 2 H2O + NAD+ + 11-Octadecenoyl Coenzyme A  (cytosol)
   Genes: SCD
   Evidence: PMID 14967823

40. Fatty Acyl Coenzyme A Desaturase (N-C18:1CoA -> N-C18:2CoA), EC 1.14.19.1
   H+ + NADH + O2 + 11-Octadecenoyl Coenzyme A → (6Z,9Z)-octadecadienoyl-CoA + 2 H2O + NAD+  (cytosol)
   Genes: FADS2 Closed in the default model.

41. Stearoyl Coenzyme A Desaturase (N-C18:0CoA -> N-C18:1CoA), EC 1.14.19.1
   H+ + NADH + O2 + stearoyl-CoA → (2E)-octadecenoyl-CoA + 2 H2O + NAD+  (cytosol)
   Genes: SCD
   Evidence: PMID 14967823

42. Fatty Acyl Coenzyme A Desaturase (N-C18:1CoA -> N-C18:2CoA), EC 1.14.99.25
   (2E)-octadecenoyl-CoA + H+ + NADH + O2 → (6Z,9Z)-octadecadienoyl-CoA + 2 H2O + NAD+  (cytosol)
   Genes: FADS2

43. Desaturation of Myristic Acid to 9-Tetradecenoic Acid, EC 1.14.19.1
   H+ + myristoyl-CoA + NADH + O2 → 2 H2O + NAD+ + Tetradecenoyl Coenzyme A (N-C14:1)  (cytosol)
   Genes: FADS2 Closed in the default model.

44. B-Ketoacyl Synthetase (Palmitate, N-C16:0), EC 2.3.1.85
   acetyl-CoA + 20 H+ + 7 malonyl-CoA + 14 NADPH → 7 CO2 + 8 CoA + 6 H2O + 14 NADP+ + palmitate  (cytosol)
   Evidence: PMID 11756679, 15507492, 2669958 Closed in the default model.

45. (3R)-3-Hydroxytetradecanoyl-[Acyl-Carrier-Protein]:NADP+ Oxidoreductase Fatty Acid Biosynthesis, EC 2.3.1.85
   HMA + NADP+ → 3-oxotetradecanoyl-[ACP] + H+ + NADPH  (cytosol)
   Genes: FASN
   Evidence: PMID 11750882, 4452359, 6137188, 7567999, 7834997, 8962082 Closed in the default model.

46. RE0569E
   H+ + malonyl-CoA + eicosanoyl-CoA → CO2 + CoA + 3-oxodocosanoyl-CoA  (extracellular)
   Genes: LOXL2
   Evidence: PMID 10479480 Closed in the default model.

47. RE3241R, EC 2.3.1.16
   H+ + malonyl-CoA + palmitoleoyl-CoA → CO2 + CoA + 3-Oxo-Cis-9-Octadecenoyl Coenzyme A  (endoplasmic reticulum)
   Genes: ELOVL5 or ELOVL1 or ELOVL6 or ELOVL2
   Evidence: PMID 10970790 Closed in the default model.

48. RE3242R, EC 4.2.1.17
   H+ + NADPH + 3-Oxo-Cis-9-Octadecenoyl Coenzyme A → NADP+ + 3(S)-Hydroxy-Cis-9-Octadecenoyl Coenzyme A  (endoplasmic reticulum)
   Genes: ELOVL1
   Evidence: PMID 10970790 Closed in the default model.

49. RE3243R, EC 4.2.1.17
   3(S)-Hydroxy-Cis-9-Octadecenoyl Coenzyme A → H2O + Trans,Cis-2,9-Octadecadienoyl Coenzyme A  (endoplasmic reticulum)
   Genes: ELOVL1
   Evidence: PMID 10970790, 11567032, 2114179 Closed in the default model.

50. RE3244R
   H+ + NADPH + Trans,Cis-2,9-Octadecadienoyl Coenzyme A → NADP+ + oleoyl-CoA  (endoplasmic reticulum)
   Genes: ELOVL1
   Evidence: PMID 10970790 Closed in the default model.

51. RE3224R
   H+ + malonyl-CoA + oleoyl-CoA → CO2 + CoA + 3-oxo-11-cis-eicosenoyl-CoA  (endoplasmic reticulum)
   Genes: ELOVL5 or ELOVL1 or ELOVL6 or ELOVL2
   Evidence: PMID 10970790 Closed in the default model.

52. RE3227R
   H+ + NADPH + 3-oxo-11-cis-eicosenoyl-CoA → NADP+ + 3(S)-hydroxy-11-cis-eicosenoyl-CoA  (endoplasmic reticulum)
   Genes: ELOVL1
   Evidence: PMID 10970790 Closed in the default model.

53. RE3228R
   3(S)-hydroxy-11-cis-eicosenoyl-CoA → H2O + trans,cis-2,11-eicosadienoyl-CoA  (endoplasmic reticulum)
   Genes: ELOVL1
   Evidence: PMID 10970790 Closed in the default model.

54. RE3229R
   H+ + NADPH + trans,cis-2,11-eicosadienoyl-CoA → (11Z)-eicosenoyl-CoA + NADP+  (endoplasmic reticulum)
   Genes: ELOVL1
   Evidence: PMID 10970790 Closed in the default model.

55. RE3225R
   (11Z)-eicosenoyl-CoA + H+ + malonyl-CoA → CO2 + CoA + 3-oxo-13cis-docosenoyl-CoA  (endoplasmic reticulum)
   Genes: ELOVL5 or ELOVL1 or ELOVL6 or ELOVL2
   Evidence: PMID 10970790 Closed in the default model.

56. RE3230R
   H+ + NADPH + 3-oxo-13cis-docosenoyl-CoA → NADP+ + 3(S)-hydroxy-13-cis-docosenoyl-CoA  (endoplasmic reticulum)
   Genes: ELOVL1
   Evidence: PMID 10970790 Closed in the default model.

57. RE3231R
   3(S)-hydroxy-13-cis-docosenoyl-CoA → H2O + trans,cis-2,13-docosadienoyl-CoA  (endoplasmic reticulum)
   Genes: ELOVL1
   Evidence: PMID 10970790 Closed in the default model.

58. RE3232R
   H+ + NADPH + trans,cis-2,13-docosadienoyl-CoA → (13Z)-docosenoyl-CoA + NADP+  (endoplasmic reticulum)
   Genes: ELOVL1
   Evidence: PMID 10970790 Closed in the default model.

59. RE3226R
   (13Z)-docosenoyl-CoA + H+ + malonyl-CoA → CO2 + CoA + 3-oxo-cis-15-tetracosaenoyl-CoA  (endoplasmic reticulum)
   Genes: ELOVL5 or ELOVL1 or ELOVL6 or ELOVL2
   Evidence: PMID 10970790 Closed in the default model.

60. RE3234R, EC 1.1.1.35
   H+ + NADPH + 3-oxo-cis-15-tetracosaenoyl-CoA → NADP+ + 3(S)-hydroxy-cis-15-tetracosaenoyl-CoA  (endoplasmic reticulum)
   Genes: ELOVL1
   Evidence: PMID 10970790 Closed in the default model.

61. RE3235R, EC 1.1.1.35
   3(S)-hydroxy-cis-15-tetracosaenoyl-CoA → H2O + trans,cis-2,15-tetracosadienoyl-CoA  (endoplasmic reticulum)
   Genes: ELOVL1
   Evidence: PMID 10970790 Closed in the default model.

62. RE3236R
   H+ + NADPH + trans,cis-2,15-tetracosadienoyl-CoA → (15Z)-tetracosenoyl-CoA + NADP+  (endoplasmic reticulum)
   Genes: ELOVL1
   Evidence: PMID 10970790 Closed in the default model.

Genes: ACOT7, ACOT2, PPT1, BAAT, ACOT4, ACOT1, ACOT6, PPT2, EGFL8, FASN, MCAT, OLAH, SCD, FADS2, FADS1, ELOVL5, ELOVL4, ELOVL6, ELOVL2, OXSM, LOXL2, ELOVL1